Flagellar assembly - Bradyrhizobium genosp. A
KEGG pathway bgea02040
Organism: Bradyrhizobium genosp. A (Prokaryotes > Bacteria > Alphaproteobacteria > Bradyrhizobium)
Projected from a reference pathway through KEGG orthologs, so not all of it need apply to this organism.
Only part of this genome's gene assignments is listed here.
Class: Cellular Processes > Cell motility

Genes
  flgB (ACP2YP_26725): flagellar basal-body rod protein FlgB [K02387]
  flgB (ACP2YP_31855): flagellar basal-body rod protein FlgB [K02387]
  flgG (ACP2YP_26790): flagellar basal-body rod protein FlgG [K02392]
  flgG (ACP2YP_31840): flagellar basal-body rod protein FlgG [K02392]
  flgH (ACP2YP_26800): flagellar L-ring protein FlgH [K02393]
  flgH (ACP2YP_31820): flagellar L-ring protein FlgH [K02393]
  flgK (ACP2YP_26915): flagellar hook-associated protein 1 [K02396]
  flgK (ACP2YP_31755): flagellar hook-associated protein 1 [K02396]
  flhA (ACP2YP_08710): flagellar biosynthesis protein FlhA [K02400]
  flhA (ACP2YP_31725): flagellar biosynthesis protein FlhA [K02400]
  flhB (ACP2YP_26700): flagellar biosynthesis protein FlhB [K02401]
  flhB (ACP2YP_31860): flagellar biosynthesis protein FlhB [K02401]
  fliF (ACP2YP_07990): flagellar M-ring protein FliF [K02409]
  fliF (ACP2YP_31790): flagellar M-ring protein FliF [K02409]
  fliI (ACP2YP_08655): flagellum-specific ATP synthase [K02412; EC 7.4.2.8]
  fliI (ACP2YP_31900): flagellum-specific ATP synthase [K02412; EC 7.4.2.8]
  fliP (ACP2YP_26735): flagellar biosynthesis protein FliP [K02419]
  fliP (ACP2YP_31810): flagellar biosynthesis protein FliP [K02419]
  fliQ (ACP2YP_26710): flagellar biosynthesis protein FliQ [K02420]
  fliQ (ACP2YP_31730): flagellar biosynthesis protein FliQ [K02420]
  fliR (ACP2YP_26705): flagellar biosynthesis protein FliR [K02421]
  fliR (ACP2YP_31720): flagellar biosynthesis protein FliR [K02421]
  rpoD (ACP2YP_32250): RNA polymerase primary sigma factor [K03086]
  rpoN (ACP2YP_00555): RNA polymerase sigma-54 factor [K03092]
